GTP Degradation and Molybdenum Cofactor Biosynthesis (SMP0453757)

Organism: Neisseria meningitidis FAM18
Category: Metabolite Pathway / Metabolic
Propagated by homology from SMP0001902

Summary
GTP, produced in the nucleotide de novo biosyntheis pathway, interacts with a water molecule through a GTP cyclohydrolase resulting in a formate, hydrogen ion and a 7,8-dihydroneopterin 3'-triphosphate. The latter compound interacts with a water molecule through a dihydroneopterin triphosphate pyrophosphohydrolase resulting in the release of a pyrophosphate, a hydrogen ion and a 7,8-dihydroneopterin 3'-phosphate. The latter compound interacts with water spontaneously resulting in the release of a phosphate and a 7,8 dihydroneopterin. The latter compound interacts with a dihydroneopterin aldolase resulting in the release of a glycolaldehyde and a 6-hydroxymethyl-7,8-dihydropterin. This compound then is then diphosphorylated by reacting with a ATP driven 6-hydroxymethyl-7,8-dihydropterin pyrophosphokinase resulting in the release of a hydrogen ion, an AMP and 6-hydroxymethyl-7,8-dihydropterin diphosphate. GTP interacts with a cyclic pyranopterin monophosphate synthase resulting in the release of a diphosphate and a cyclic pyranopterin phosphate. The latter compound interacts with a thiocarboxylated small subunit of molybdopterin synthase (a protein) and a water molecule through a molybdopterin synthase resulting in the release of 4 hydrogen ions, 2 small subunits of molybdopterin synthase and a molybdopterin. The molybdopterin interacts with an ATP and a hydrogen ion through a molybdopterin adenylyltransferase resulting in the release of a diphosphate and a molybdopterin adenine dinucleotide. The latter compound is then metabolized by a hydrogen ion and a molybdate through a molybdopterin molybdenumtransferase resulting in the release of an AMP, a water molecule and a molybdopterin cofactor. The molybdopterin cofactor can procede to the guanylyl molybdenum cofactor biosynthesis pathway or it can be metabolized into a cytidylyl molybdenum cofactor by interacting with a CTP and a hydrogen ion through a molybdenym cofactor cytidylyltransferase resulting in the release of a pyrophosphate and a cytidyllyl molybdenum cofactor